Genome-scale model of Yarrowia lipolytica (edkerk/YarrowiaLipolytica-GEM): Nitrogen metabolism
Organism: an organism or community that the file does not name
3 reactions.

- H2O + CO2 <-> H+ + bicarbonate in the mitochondrion. bicarbonate formation (EC 4.2.1.1), no gene assigned.
- H2O + CO2 <-> H+ + bicarbonate in the cytoplasm. bicarbonate formation (EC 4.2.1.1), no gene assigned.
- H2O + CO2 <-> H+ + bicarbonate in the extracellular. bicarbonate formation (EC 4.2.1.1), no gene assigned.